Pathway: Glycolysis / Gluconeogenesis - Mesorhizobium sp. 8
KEGG pathway mesr00010
Organism: Mesorhizobium sp. 8 (Prokaryotes > Bacteria > Alphaproteobacteria > Mesorhizobium)
The steps and any description are KEGG's general ones. This genome's genes are matched to them by orthology.
Class: Metabolism > Carbohydrate metabolism

Glycolysis is the process of converting glucose into pyruvate and generating small amounts of ATP (energy) and NADH (reducing power). It is a central pathway that produces important precursor metabolites: six-carbon compounds of glucose-6P and fructose-6P and three-carbon compounds of glycerone-P, glyceraldehyde-3P, glycerate-3P, phosphoenolpyruvate, and pyruvate. Acetyl-CoA, another important precursor metabolite, is produced by oxidative decarboxylation of pyruvate. When the enzyme genes of this pathway are examined in completely sequenced genomes, the reaction steps of three-carbon compounds from glycerone-P to pyruvate form a conserved core module, which is found in almost all organisms and which sometimes contains operon structures in bacterial genomes. Gluconeogenesis is a synthesis pathway of glucose from noncarbohydrate precursors. It is essentially a reversal of glycolysis with minor variations of alternative paths.

## Glycolysis (Embden-Meyerhof pathway), glucose => pyruvate (module M00001, complete in this genome)
(1) alpha-D-Glucose => alpha-D-Glucose 6-phosphate. ATP + alpha-D-Glucose <=> ADP + alpha-D-Glucose 6-phosphate (R01786, EC 2.7.1.2). Catalysed by glucokinase: FGU64_16410. Alternatively: Polyphosphate + alpha-D-Glucose <=> Polyphosphate + alpha-D-Glucose 6-phosphate (R02189, EC 2.7.1.63). Catalysed by polyphosphate glucokinase: FGU64_14785.
(2) alpha-D-Glucose 6-phosphate <=> D-Fructose 6-phosphate (R13199, EC 5.3.1.9). Catalysed by glucose-6-phosphate isomerase: FGU64_20400; glucose-6-phosphate isomerase, archaeal: FGU64_20975.
(3) D-Fructose 6-phosphate => D-Fructose 1,6-bisphosphate. ATP + D-Fructose 6-phosphate <=> ADP + D-Fructose 1,6-bisphosphate (R00756, EC 2.7.1.11). Catalysed by ATP-dependent phosphofructokinase / diphosphate-dependent phosphofructokinase: FGU64_17140.
(4) D-Fructose 1,6-bisphosphate <=> Glycerone phosphate + D-Glyceraldehyde 3-phosphate (R01068, EC 4.1.2.13). Catalysed by fructose-bisphosphate aldolase, class I: FGU64_13375.
(5) Glycerone phosphate <=> D-Glyceraldehyde 3-phosphate. D-Glyceraldehyde 3-phosphate <=> Glycerone phosphate (R01015, EC 5.3.1.1). Catalysed by triosephosphate isomerase (TIM): FGU64_03810.
(6) D-Glyceraldehyde 3-phosphate <=> 3-Phospho-D-glyceroyl phosphate. D-Glyceraldehyde 3-phosphate + Orthophosphate + NAD+ <=> 3-Phospho-D-glyceroyl phosphate + NADH + H+ (R01061, EC 1.2.1.12). Catalysed by glyceraldehyde 3-phosphate dehydrogenase (phosphorylating): gap (FGU64_13390).
(7) 3-Phospho-D-glyceroyl phosphate <=> 3-Phospho-D-glycerate. ATP + 3-Phospho-D-glycerate <=> ADP + 3-Phospho-D-glyceroyl phosphate (R01512, EC 2.7.2.3). Catalysed by phosphoglycerate kinase: FGU64_13380.
(8) 3-Phospho-D-glycerate <=> 2-Phospho-D-glycerate. 2-Phospho-D-glycerate <=> 3-Phospho-D-glycerate (R01518, EC 5.4.2.11). Catalysed by 2,3-bisphosphoglycerate-dependent phosphoglycerate mutase: FGU64_16395.
(9) 2-Phospho-D-glycerate <=> Phosphoenolpyruvate. 2-Phospho-D-glycerate <=> Phosphoenolpyruvate + H2O (R00658, EC 4.2.1.11). Catalysed by enolase 1/2/3: FGU64_03760.
(10) Phosphoenolpyruvate => Pyruvate. ATP + Pyruvate <=> ADP + Phosphoenolpyruvate (R00200, EC 2.7.1.40). Catalysed by pyruvate kinase: pyk (FGU64_13045).

## Gluconeogenesis, oxaloacetate => fructose-6P (module M00003, complete in this genome)
(1) Oxaloacetate => Phosphoenolpyruvate. ATP + Oxaloacetate <=> ADP + Phosphoenolpyruvate + CO2 (R00341, EC 4.1.1.49). Catalysed by phosphoenolpyruvate carboxykinase (ATP): FGU64_15985.
(2) Phosphoenolpyruvate <=> 2-Phospho-D-glycerate. Reaction R00658 (FGU64_03760), as in step 9 of module M00001.
(3) 2-Phospho-D-glycerate <=> 3-Phospho-D-glycerate. Reaction R01518 (FGU64_16395), as in step 8 of module M00001.
(4) 3-Phospho-D-glycerate <=> 3-Phospho-D-glyceroyl phosphate. Reaction R01512 (FGU64_13380), as in step 7 of module M00001.
(5) 3-Phospho-D-glyceroyl phosphate <=> D-Glyceraldehyde 3-phosphate. Reaction R01061 (gap), as in step 6 of module M00001.
(6) D-Glyceraldehyde 3-phosphate <=> Glycerone phosphate. Reaction R01015 (FGU64_03810), as in step 5 of module M00001.
(7) Glycerone phosphate + D-Glyceraldehyde 3-phosphate <=> D-Fructose 1,6-bisphosphate. Reaction R01068 (FGU64_13375), as in step 4 of module M00001.
(8) D-Fructose 1,6-bisphosphate => D-Fructose 6-phosphate. D-Fructose 1,6-bisphosphate + H2O <=> D-Fructose 6-phosphate + Orthophosphate (R00762, EC 3.1.3.11). Catalysed by fructose-1,6-bisphosphatase II / sedoheptulose-1,7-bisphosphatase: glpX (FGU64_02145).

## Pyruvate oxidation, pyruvate => acetyl-CoA (module M00307, complete in this genome)
(1) Pyruvate + Thiamin diphosphate => 2-(alpha-Hydroxyethyl)thiamine diphosphate. Pyruvate + Thiamin diphosphate <=> 2-(alpha-Hydroxyethyl)thiamine diphosphate + CO2 (R00014, EC 1.2.4.1). Catalysed by pyruvate dehydrogenase E1 component subunit alpha: pdhA (FGU64_03750); pyruvate dehydrogenase E1 component subunit beta: FGU64_03745.
(2) 2-(alpha-Hydroxyethyl)thiamine diphosphate + Enzyme N6-(lipoyl)lysine <=> [Dihydrolipoyllysine-residue acetyltransferase] S-acetyldihydrolipoyllysine + Thiamin diphosphate (R03270, EC 1.2.4.1). Catalysed by pyruvate dehydrogenase E1 component subunit alpha: pdhA; pyruvate dehydrogenase E1 component subunit beta: FGU64_03745.
(3) [Dihydrolipoyllysine-residue acetyltransferase] S-acetyldihydrolipoyllysine <=> Acetyl-CoA + Enzyme N6-(dihydrolipoyl)lysine. Acetyl-CoA + Enzyme N6-(dihydrolipoyl)lysine <=> CoA + [Dihydrolipoyllysine-residue acetyltransferase] S-acetyldihydrolipoyllysine (R02569, EC 2.3.1.12). Catalysed by pyruvate dehydrogenase E2 component (dihydrolipoyllysine-residue acetyltransferase): FGU64_03740.
  Alternative to steps 1-3: Pyruvate => Acetyl-CoA. Pyruvate + CoA + NAD+ <=> Acetyl-CoA + CO2 + NADH + H+ (R00209, EC 1.2.1.104). Catalysed by pyruvate dehydrogenase E1 component subunit alpha: pdhA; pyruvate dehydrogenase E1 component subunit beta: FGU64_03745; dihydrolipoyl dehydrogenase: lpdA (FGU64_03730), lpdA (FGU64_13085), FGU64_13980; pyruvate dehydrogenase E2 component (dihydrolipoyllysine-residue acetyltransferase): FGU64_03740.
(4) Enzyme N6-(dihydrolipoyl)lysine <=> Enzyme N6-(lipoyl)lysine. Enzyme N6-(dihydrolipoyl)lysine + NAD+ <=> Enzyme N6-(lipoyl)lysine + NADH + H+ (R07618, EC 1.8.1.4). Catalysed by dihydrolipoyl dehydrogenase: lpdA, FGU64_13980.

## Further reactions
  alpha-D-Glucose <=> beta-D-Glucose (R01602, EC 5.1.3.3). Catalysed by aldose 1-epimerase: FGU64_05050.
  beta-D-Glucose => beta-D-Glucose 6-phosphate. ATP + beta-D-Glucose <=> ADP + beta-D-Glucose 6-phosphate (R01600, EC 2.7.1.2). Catalysed by glucokinase: FGU64_16410.
  beta-D-Glucose => beta-D-Glucose 6-phosphate. Polyphosphate + beta-D-Glucose <=> Polyphosphate + beta-D-Glucose 6-phosphate (R02187, EC 2.7.1.63). Catalysed by polyphosphate glucokinase: FGU64_14785.
  alpha-D-Glucose 6-phosphate <=> beta-D-Glucose 6-phosphate (R02739, EC 5.3.1.9). Catalysed by glucose-6-phosphate isomerase: FGU64_20400; glucose-6-phosphate isomerase, archaeal: FGU64_20975.
  alpha-D-Glucose 6-phosphate <=> beta-D-Fructose 6-phosphate (R02740, EC 5.3.1.9). Catalysed by glucose-6-phosphate isomerase: FGU64_20400; glucose-6-phosphate isomerase, archaeal: FGU64_20975.
  D-Fructose 6-phosphate <=> D-Fructose 1,6-bisphosphate. Diphosphate + D-Fructose 6-phosphate <=> Orthophosphate + D-Fructose 1,6-bisphosphate (R00764, EC 2.7.1.90). Catalysed by ATP-dependent phosphofructokinase / diphosphate-dependent phosphofructokinase: FGU64_17140.
  Pyruvate <=> Phosphoenolpyruvate. ATP + Pyruvate + Orthophosphate <=> AMP + Phosphoenolpyruvate + Diphosphate (R00206, EC 2.7.9.1). Catalysed by pyruvate, orthophosphate dikinase: FGU64_22585.
  Acetate => Acetyl-CoA. ATP + Acetate + CoA <=> AMP + Diphosphate + Acetyl-CoA (R00235, EC 6.2.1.1). Catalysed by acetyl-CoA synthetase: FGU64_11380, acs (FGU64_12805).
  Acetaldehyde <=> Acetate. Acetaldehyde + NAD+ + H2O <=> Acetate + NADH + H+ (R00710, EC 1.2.1.3). Catalysed by aldehyde dehydrogenase (NAD+): FGU64_14955, FGU64_16945, FGU64_17010, FGU64_18155.
  Ethanol <=> Acetaldehyde. Ethanol + NAD+ <=> Acetaldehyde + NADH + H+ (R00754, EC 1.1.1.1). Catalysed by alcohol dehydrogenase: FGU64_04410; S-(hydroxymethyl)glutathione dehydrogenase / alcohol dehydrogenase: FGU64_02290.
  D-Glucose 1-phosphate <=> alpha-D-Glucose 6-phosphate (R00959, EC 5.4.2.2). Catalysed by phosphoglucomutase: FGU64_22670; phosphomannomutase / phosphoglucomutase: FGU64_15025, FGU64_22515.

## Compounds on the reference map, across all species
Pyruvate; Acetyl-CoA; D-Glucose; Acetate; Oxaloacetate; Thiamin diphosphate; Phosphoenolpyruvate; Acetaldehyde; D-Fructose 6-phosphate; D-Glucose 1-phosphate; Glycerone phosphate; D-Glyceraldehyde 3-phosphate; (S)-Lactate; 3-Phospho-D-glycerate; beta-D-Glucose; 3-Phospho-D-glyceroyl phosphate; alpha-D-Glucose; D-Fructose 1,6-bisphosphate; Ethanol; 2-Phospho-D-glycerate; alpha-D-Glucose 6-phosphate; 2,3-Bisphospho-D-glycerate; beta-D-Glucose 6-phosphate; Salicin; 2-(alpha-Hydroxyethyl)thiamine diphosphate; Arbutin; Arbutin 6-phosphate; Salicin 6-phosphate; Enzyme N6-(lipoyl)lysine; Enzyme N6-(dihydrolipoyl)lysine; [Dihydrolipoyllysine-residue acetyltransferase] S-acetyldihydrolipoyllysine

## Modules complete in this genome
  Glycolysis, core module involving three-carbon compounds (M00002)
  Gluconeogenesis, oxaloacetate => fructose-6P (M00003)
  Glycolysis (Embden-Meyerhof pathway), glucose => pyruvate (M00001)
  Pyruvate oxidation, pyruvate => acetyl-CoA (M00307)

## Related pathways
  Citrate cycle (TCA cycle); Pentose phosphate pathway; Starch and sucrose metabolism; Pyruvate metabolism; Propanoate metabolism; Carbon fixation by Calvin cycle
